Cyanoamino acid metabolism in Vibrio furnissii (strain DSM 14383 / NCTC 11218)
Subsystem of Path2Models BMID000000141685, a genome-scale metabolic model of Vibrio furnissii (strain DSM 14383 / NCTC 11218). It holds 5 reactions and 13 genes.
The model assigns no subsystems; reactions are grouped by the KEGG pathway of their KEGG reaction, so a group may be only a fragment of its pathway. Arrows are two-way because the pipeline did not curate directions.

- (6R)-5,10-methylenetetrahydrofolate + H2O + glycine <=> L-serine + (6S)-5,6,7,8-tetrahydrofolate in the intracellular. 5,10-Methylenetetrahydrofolate:glycine hydroxymethyltransferase (EC 2.1.2.1), encoded by vfu_A02660 or vfu_B01364 or vfu_B01366 or MetaCyc_GHFS_4180_MONOMER or MetaCyc_GHFS_4416_MONOMER or MetaCyc_GHFS_2622_MONOMER.
- H2O + gamma-Glutamyl-beta-cyanoalanine <=> H(+) + 3-cyano-L-alaninate + L-glutamate in the intracellular. (5-Glutamyl)-peptide:amino-acid 5-glutamyltransferase (EC 2.3.2.2), encoded by vfu_A00223 or vfu_B00178.
- H2O + gamma-glutamyl-beta-aminopropiononitrile <=> β-aminopropionitrile + L-glutamate in the intracellular. gamma-Glutamyl-beta-aminopropiononitrile amidohydrolase (EC 2.3.2.2), encoded by vfu_A00223 or vfu_B00178.
- NH4(+) + L-aspartate(1-) <=> L-asparagine zwitterion + H2O in the intracellular. L-Asparagine amidohydrolase (EC 3.5.1.1, 3.5.1.38, 3.5.5.4), encoded by vfu_A02484 or vfu_A02609 or MetaCyc_GHFS_662_MONOMER or MetaCyc_GHFS_2451_MONOMER.
- H(+) + diphosphate(3-) + AMP + L-asparagine zwitterion <=> NH4(+) + ATP + L-aspartate(1-) in the intracellular. L-aspartate:ammonia ligase (AMP-forming) (EC 6.3.1.1, 6.3.5.4), encoded by vfu_A02484 or vfu_A02609 or MetaCyc_GHFS_2573_MONOMER.

Genes: vfu_A02484, vfu_A02609, MetaCyc_GHFS_662_MONOMER, MetaCyc_GHFS_2451_MONOMER, vfu_A02660, vfu_B01364, vfu_B01366, MetaCyc_GHFS_4180_MONOMER, MetaCyc_GHFS_4416_MONOMER, MetaCyc_GHFS_2622_MONOMER, vfu_A00223, vfu_B00178, MetaCyc_GHFS_2573_MONOMER